Cardiolipin Biosynthesis CL(a-15:0/17:0/17:0/i-17:0) (SMP0664936)

Organism: Rattus norvegicus
Category: Metabolite Pathway / Metabolic
Propagated by homology from SMP0224424

Summary:
Cardiolipin (CL) is an important component of the inner mitochondrial membrane where it constitutes about 20% of the total lipid composition. It is essential for the optimal function of numerous enzymes that are involved in mitochondrial energy metabolism (Wikipedia). Cardiolipin biosynthesis occurs mainly in the mitochondria, but there also exists an alternative synthesis route for CDP-diacylglycerol that takes place in the endoplasmic reticulum. This second route may supplement this pathway. All membrane-localized enzymes are coloured dark green in the image. First, dihydroxyacetone phosphate (or glycerone phosphate) from glycolysis is used by the cytosolic enzyme glycerol-3-phosphate dehydrogenase [NAD(+)] to synthesize sn-glycerol 3-phosphate. Second, the mitochondrial outer membrane enzyme glycerol-3-phosphate acyltransferase esterifies an acyl-group to the sn-1 position of sn-glycerol 3-phosphate to form 1-acyl-sn-glycerol 3-phosphate (lysophosphatidic acid or LPA). Third, the enzyme 1-acyl-sn-glycerol-3-phosphate acyltransferase converts LPA into phosphatidic acid (PA or 1,2-diacyl-sn-glycerol 3-phosphate) by esterifying an acyl-group to the sn-2 position of the glycerol backbone. PA is then transferred to the inner mitochondrial membrane to continue cardiolipin synthesis. Fourth, magnesium-dependent phosphatidate cytidylyltransferase catalyzes the conversion of PA into CDP-diacylglycerol. Fifth, CDP-diacylglycerol--glycerol-3-phosphate 3-phosphatidyltransferase synthesizes phosphatidylglycerophosphate (PGP). Sixth, phosphatidylglycerophosphatase and protein-tyrosine phosphatase dephosphorylates PGP to form phosphatidylglycerol (PG). Last, cardiolipin synthase catalyzes the synthesis of cardiolipin by transferring a phosphatidyl group from a second CDP-diacylglycerol to PG. It requires a divalent metal cation cofactor.

References:
PMID 15057822, PMID 22673903, PMID 15489334, PMID 15632090